A KEGG organism pathway
Organism: Idiomarina sp. OT37-5b (Prokaryotes > Bacteria > other Gammaproteobacteria > Idiomarina)
Genes are placed on KEGG's reference pathway by orthology. The organism may not use every step.
Only part of this genome's gene assignments is listed here.

[Reaction sequence 1]
(1) Pantothenate => D-4'-Phosphopantothenate. ATP + Pantothenate <=> ADP + D-4'-Phosphopantothenate (R03018, EC 2.7.1.33). Catalysed by type III pantothenate kinase: C5610_10010.
(2) D-4'-Phosphopantothenate => (R)-4'-Phosphopantothenoyl-L-cysteine. CTP + D-4'-Phosphopantothenate + L-Cysteine <=> CMP + Diphosphate + (R)-4'-Phosphopantothenoyl-L-cysteine (R04231, EC 6.3.2.5). Catalysed by phosphopantothenoylcysteine decarboxylase / phosphopantothenate---cysteine ligase: coaBC (C5610_00860).
(3) (R)-4'-Phosphopantothenoyl-L-cysteine => Pantetheine 4'-phosphate. (R)-4'-Phosphopantothenoyl-L-cysteine <=> Pantetheine 4'-phosphate + CO2 (R03269, EC 4.1.1.36). Catalysed by phosphopantothenoylcysteine decarboxylase / phosphopantothenate---cysteine ligase: coaBC.
(4) Pantetheine 4'-phosphate <=> Dephospho-CoA. ATP + Pantetheine 4'-phosphate <=> Diphosphate + Dephospho-CoA (R03035, EC 2.7.7.3). Catalysed by pantetheine-phosphate adenylyltransferase: C5610_01025.
(5) Dephospho-CoA => CoA. ATP + Dephospho-CoA <=> ADP + CoA (R00130, EC 2.7.1.24). Catalysed by dephospho-CoA kinase: C5610_01800.

[Reaction sequence 2]
(1) L-Valine <=> 3-Methyl-2-oxobutanoic acid. L-Valine + 2-Oxoglutarate <=> 3-Methyl-2-oxobutanoic acid + L-Glutamate (R01214, EC 2.6.1.42). Catalysed by branched-chain amino acid aminotransferase: C5610_05040.
(2) 3-Methyl-2-oxobutanoic acid => 2-Dehydropantoate. 5,10-Methylenetetrahydrofolate + 3-Methyl-2-oxobutanoic acid + H2O <=> Tetrahydrofolate + 2-Dehydropantoate (R01226, EC 2.1.2.11). Catalysed by 3-methyl-2-oxobutanoate hydroxymethyltransferase: panB (C5610_11755).
(3) 2-Dehydropantoate <=> (R)-Pantoate. (R)-Pantoate + NADP+ <=> 2-Dehydropantoate + NADPH + H+ (R02472, EC 1.1.1.169). Catalysed by 2-dehydropantoate 2-reductase: C5610_09245.
(4) New starting compound: L-Aspartate => beta-Alanine. L-Aspartate <=> beta-Alanine + CO2 (R00489, EC 4.1.1.11). Catalysed by aspartate 1-decarboxylase: panP (C5610_11765).
(5) (R)-Pantoate + beta-Alanine => Pantothenate. ATP + (R)-Pantoate + beta-Alanine <=> AMP + Diphosphate + Pantothenate (R02473, EC 6.3.2.1). Catalysed by pantoate--beta-alanine ligase: C5610_11760.

[Further reactions]
  3-Aminopropanal => beta-Alanine. 3-Aminopropanal + NAD+ + H2O <=> beta-Alanine + NADH + H+ (R00904, EC 1.2.1.3). Catalysed by aldehyde dehydrogenase (NAD+): C5610_09950.
  Pantetheine 4'-phosphate <=> Dephospho-CoA. Dephospho-CoA + H2O <=> Pantetheine 4'-phosphate + AMP (R03036, EC 3.6.1.9). Catalysed by nucleoside triphosphate diphosphatase: C5610_04970.
  CoA + Apo-[acyl-carrier protein] => Acyl-carrier protein + Adenosine 3',5'-bisphosphate. CoA + Apo-[acyl-carrier protein] <=> Adenosine 3',5'-bisphosphate + Acyl-carrier protein (R01625, EC 2.7.8.7). Catalysed by holo-[acyl-carrier protein] synthase: C5610_04955.
  Pyruvate => (S)-2-Acetolactate. (S)-2-Acetolactate + CO2 <=> 2 Pyruvate (R00226, EC 2.2.1.6). Catalysed by acetolactate synthase I/II/III large subunit: C5610_07150, C5610_13415.
  3-Ureidopropionate => beta-Alanine. 3-Ureidopropionate + H2O <=> beta-Alanine + CO2 + Ammonia (R00905, EC 3.5.1.6). Catalysed by beta-ureidopropionase / N-carbamoyl-L-amino-acid hydrolase: C5610_13355.
  Pantetheine => Pantetheine 4'-phosphate. ATP + Pantetheine <=> ADP + Pantetheine 4'-phosphate (R02971, EC 2.7.1.33). Catalysed by type III pantothenate kinase: C5610_10010.
  N-((R)-Pantothenoyl)-L-cysteine => (R)-4'-Phosphopantothenoyl-L-cysteine. ATP + N-((R)-Pantothenoyl)-L-cysteine <=> ADP + (R)-4'-Phosphopantothenoyl-L-cysteine (R04391, EC 2.7.1.33). Catalysed by type III pantothenate kinase: C5610_10010.

This pathway is Pantothenate and CoA biosynthesis - Idiomarina sp. OT37-5b.
KEGG pathway idt00770
Class: Metabolism > Metabolism of cofactors and vitamins

[Modules complete in this genome]
  Coenzyme A biosynthesis, pantothenate => CoA (M00120)
